Organism: Mus musculus
Category: Metabolic
Propagated by homology from PW033138

## Reactions among these elements
1. Dihydroxyacetone phosphate + NADH => Glycerol 3-phosphate + NAD; catalysed by Glycerol-3-phosphate dehydrogenase [NAD(+)], cytoplasmic (Gpd1)
2. Decanoyl-CoA + Glycerol 3-phosphate => Coenzyme A + LysoPA(10:0/0:0); catalysed by Glycerol-3-phosphate acyltransferase (Gpam), glycerol-3-phosphate acyltransferase
3. LysoPA(10:0/0:0) + Isooctadecanoyl-CoA => Coenzyme A + PA(10:0/i-18:0); catalysed by 1-Acyl-sn-glycerol-3-phosphate acyltransferase (Agpat2)
4. PA(10:0/i-18:0) + Water => DG(10:0/i-18:0/0:0) + Phosphate; catalysed by Phosphatidate phosphatase (Lpin1)
5. DG(10:0/i-18:0/0:0) + Pentadecanoyl-CoA => TG(10:0/i-18:0/15:0) + Coenzyme A; catalysed by Diacylglycerol O-acyltransferase

## Proteins
Glycerol-3-phosphate dehydrogenase [NAD(+)], cytoplasmic (Gpd1, P13707); Glycerol-3-phosphate dehydrogenase [NAD(+)], cytoplasmic (Gpd1, Q5DTS5); Glycerol-3-phosphate acyltransferase; 1-acyl-sn-glycerol-3-phosphate acyltransferase

## Genes in the diagram
Gpam, Agpat1, Lpin1, Dgat1

## Metabolites
Coenzyme A; Decanoyl-CoA; DG(10:0/i-18:0/0:0); Dihydroxyacetone phosphate; Glycerol 3-phosphate; Hydrogen Ion; Isooctadecanoyl-CoA; LysoPA(10:0/0:0); NAD; NADH; PA(10:0/i-18:0); Pentadecanoyl-CoA; Phosphate; TG(10:0/i-18:0/15:0); Water

## Description
A triglyceride (TG, triacylglycerol, TAG, or triacylglyceride) is an ester derived from glycerol and three fatty acids. Triglycerides are the main constituents of body fat in humans and other animals, as well as vegetable fat. They are also present in the blood to enable the bidirectional transference of adipose fat and blood glucose from the liver, and are a major component of human skin oils. (Wikipedia) De novo biosynthesis of triglycerides is also known as the phosphatidic acid pathway, and it is mainly associated with the liver and adipose tissue. All membrane-localized enzymes are coloured dark green in the image. First, dihydroxyacetone phosphate (or glycerone phosphate) from glycolysis is used by the cytosolic enzyme glycerol-3-phosphate dehydrogenase [NAD(+)] to synthesize sn-glycerol 3-phosphate. Second, the mitochondrial outer membrane enzyme glycerol-3-phosphate acyltransferase esterifies an acyl-group to the sn-1 position of sn-glycerol 3-phosphate to form 1-acyl-sn-glycerol 3-phosphate (lysophosphatidic acid or LPA). The next three steps are localized to the endoplasmic reticulum membrane. The enzyme 1-acyl-sn-glycerol-3-phosphate acyltransferase converts LPA into phosphatidic acid (1,2-diacyl-sn-glycerol 3-phosphate) by esterifying an acyl-group to the sn-2 position of the glycerol backbone. Next, magnesium-dependent phosphatidate phosphatase catalyzes the conversion of phosphatidic acid into diacylglycerol. Last, the enzyme diacylglycerol O-acyltransferase synthesizes triacylglycerol from diacylglycerol and a fatty acyl-CoA.

Pathway: De Novo Triacylglycerol Biosynthesis TG(10:0/i-18:0/15:0) (PW141443)